# Cardiolipin Biosynthesis CL(16:0/16:1(9Z)/18:1(9Z)/20:3(11Z,14Z,17Z)) (SMP0301687)

Organism: Mus musculus
Category: Metabolite Pathway / Metabolic

## Summary
Cardiolipin (CL) is an important component of the inner mitochondrial membrane where it constitutes about 20% of the total lipid composition. It is essential for the optimal function of numerous enzymes that are involved in mitochondrial energy metabolism (Wikipedia). Cardiolipin biosynthesis occurs mainly in the mitochondria, but there also exists an alternative synthesis route for CDP-diacylglycerol that takes place in the endoplasmic reticulum. This second route may supplement this pathway. All membrane-localized enzymes are coloured dark green in the image. First, dihydroxyacetone phosphate (or glycerone phosphate) from glycolysis is used by the cytosolic enzyme glycerol-3-phosphate dehydrogenase [NAD(+)] to synthesize sn-glycerol 3-phosphate. Second, the mitochondrial outer membrane enzyme glycerol-3-phosphate acyltransferase esterifies an acyl-group to the sn-1 position of sn-glycerol 3-phosphate to form 1-acyl-sn-glycerol 3-phosphate (lysophosphatidic acid or LPA). Third, the enzyme 1-acyl-sn-glycerol-3-phosphate acyltransferase converts LPA into phosphatidic acid (PA or 1,2-diacyl-sn-glycerol 3-phosphate) by esterifying an acyl-group to the sn-2 position of the glycerol backbone. PA is then transferred to the inner mitochondrial membrane to continue cardiolipin synthesis. Fourth, magnesium-dependent phosphatidate cytidylyltransferase catalyzes the conversion of PA into CDP-diacylglycerol. Fifth, CDP-diacylglycerol--glycerol-3-phosphate 3-phosphatidyltransferase synthesizes phosphatidylglycerophosphate (PGP). Sixth, phosphatidylglycerophosphatase and protein-tyrosine phosphatase dephosphorylates PGP to form phosphatidylglycerol (PG). Last, cardiolipin synthase catalyzes the synthesis of cardiolipin by transferring a phosphatidyl group from a second CDP-diacylglycerol to PG. It requires a divalent metal cation cofactor.

## Reactions among these elements
1. Dihydroxyacetone phosphate + NADH => Glycerol 3-phosphate + NAD; enzyme: Glycerol-3-phosphate dehydrogenase [NAD(+)], cytoplasmic (Gpd1)

## Proteins
Glycerol-3-phosphate dehydrogenase [NAD(+)], cytoplasmic (Gpd1, P13707); Glycerol-3-phosphate dehydrogenase [NAD(+)], cytoplasmic (Gpd1, Q5DTS5); 1-Acyl-sn-glycerol-3-phosphate acyltransferase epsilon (Agpat5, Q9D1E8); 1-acyl-sn-glycerol-3-phosphate acyltransferase epsilon (Agpat5, Q8CGN6); Phosphatidate cytidylyltransferase 2 (Cds2, Q99L43); Phosphatidate cytidylyltransferase 2 (Cds2, Q6NSU1); CDP-diacylglycerol--glycerol-3-phosphate 3-phosphatidyltransferase, mitochondrial (Pgs1, Q8BHF7); CDP-diacylglycerol--glycerol-3-phosphate 3-phosphatidyltransferase, mitochondrial (Pgs1, Q8R4R7); Phosphatidylglycerophosphatase and protein-tyrosine phosphatase 1 (Ptpmt1, Q66GT5); Phosphatidylglycerophosphatase and protein-tyrosine phosphatase 1 (Ptpmt1, Q9D622); Glycerol-3-phosphate acyltransferase; Cardiolipin synthase

## Genes in the diagram
Gpam, Crls1

## Metabolites
CDP-DG(14:0/14:0); CDP-DG(16:0/14:0); Coenzyme A; Cytidine monophosphate; Cytidine triphosphate; Dihydroxyacetone phosphate; Glycerol 3-phosphate; Hydrogen Ion; LysoPA(16:0/0:0); NAD; NADH; Oleoyl-CoA; PA(16:0/14:0); PG(16:0/16:0); PGP(16:0/14:0); Phosphate; Pyrophosphate; Tetradecanoyl-CoA ; Water

## References
PMID 3027100, PMID 3755721, PMID 3015943, PMID 1721057, PMID 16682971, PMID 16141072